pentose phosphate pathway in Arabidopsis thaliana
Subsystem of ArabidopsisCoreModel (emilpaulitz/PCM), a genome-scale metabolic model of Arabidopsis thaliana. It holds 34 reactions and 15 genes.

- NADP+ + D-Glucose 6-phosphate => pmet_G6PDH in the chloroplast. G6P dehydrogenase (arm), encoded by G6PD2 or G6PD3 or G6PD5 or G6PD1 or G6PD4.
- pmet_G6PDH [chloroplast] + 4.8648e-07 prot_Q9FY99 [cytosol] => H+ [chloroplast] + NADPH [chloroplast] + Glucono-delta-lactone-6-phosphate [chloroplast]. G6P dehydrogenase (No1), encoded by G6PD2.
- H2O + Glucono-delta-lactone-6-phosphate => pmet_6PGL in the chloroplast. 6-Phosphogluconolactonase (arm), encoded by PGL1 or PGL2 or PGL5 or PGL4 or EMB2024.
- pmet_6PGL [chloroplast] + 8.2268e-08 prot_Q9LMX8 [cytosol] => H+ [chloroplast] + 6-Phospho-D-gluconate [chloroplast]. 6-Phosphogluconolactonase (No1), encoded by PGL1.
- NAD+ + 6-Phospho-D-gluconate => pmet_6PGDHNAD in the chloroplast. 6PG dehydrogenase (arm), encoded by AT3G02360 or AT1G64190 or AT5G41670.
- pmet_6PGDHNAD [chloroplast] + 3.8052e-06 prot_Q9FWA3 [cytosol] => CO2 [chloroplast] + Ribulose 5-phosphate [chloroplast] + NADH [chloroplast]. 6PG dehydrogenase (No1), encoded by AT3G02360.
- CO2 + Ribulose 5-phosphate + NADH => pmet_6PGDHNAD_h_REV in the chloroplast. 6PG dehydrogenase (reversible) (arm), encoded by AT3G02360 or AT1G64190 or AT5G41670.
- 2.8345e-06 prot_Q9FWA3 [cytosol] + pmet_6PGDHNAD_h_REV [chloroplast] => NAD+ [chloroplast] + 6-Phospho-D-gluconate [chloroplast]. 6PG dehydrogenase (reversible) (No1), encoded by AT3G02360.
- NADP+ + 6-Phospho-D-gluconate => pmet_6PGDHNADP in the chloroplast. 6PG dehydrogenase (arm), encoded by AT3G02360 or AT1G64190 or AT5G41670.
- 2.8345e-06 prot_Q9FWA3 [cytosol] + pmet_6PGDHNADP [chloroplast] => NADPH [chloroplast] + CO2 [chloroplast] + Ribulose 5-phosphate [chloroplast]. 6PG dehydrogenase (No1), encoded by AT3G02360.
- NADPH + CO2 + Ribulose 5-phosphate => pmet_6PGDHNADP_h_REV in the chloroplast. 6PG dehydrogenase (reversible) (arm), encoded by AT3G02360 or AT1G64190 or AT5G41670.
- 2.8345e-06 prot_Q9FWA3 [cytosol] + pmet_6PGDHNADP_h_REV [chloroplast] => NADP+ [chloroplast] + 6-Phospho-D-gluconate [chloroplast]. 6PG dehydrogenase (reversible) (No1), encoded by AT3G02360.
- 2.8345e-06 prot_Q9SH69 [cytosol] + pmet_6PGDHNADP_h_REV [chloroplast] => NADP+ [chloroplast] + 6-Phospho-D-gluconate [chloroplast]. 6PG dehydrogenase (reversible) (No2), encoded by AT1G64190.
- 2.8345e-06 prot_Q9FFR3 [cytosol] + pmet_6PGDHNADP_h_REV [chloroplast] => NADP+ [chloroplast] + 6-Phospho-D-gluconate [chloroplast]. 6PG dehydrogenase (reversible) (No3), encoded by AT5G41670.
- 2.8345e-06 prot_Q9SH69 [cytosol] + pmet_6PGDHNADP [chloroplast] => NADPH [chloroplast] + CO2 [chloroplast] + Ribulose 5-phosphate [chloroplast]. 6PG dehydrogenase (No2), encoded by AT1G64190.
- 2.8345e-06 prot_Q9FFR3 [cytosol] + pmet_6PGDHNADP [chloroplast] => NADPH [chloroplast] + CO2 [chloroplast] + Ribulose 5-phosphate [chloroplast]. 6PG dehydrogenase (No3), encoded by AT5G41670.
- 2.8345e-06 prot_Q9SH69 [cytosol] + pmet_6PGDHNAD_h_REV [chloroplast] => NAD+ [chloroplast] + 6-Phospho-D-gluconate [chloroplast]. 6PG dehydrogenase (reversible) (No2), encoded by AT1G64190.
- 2.8345e-06 prot_Q9FFR3 [cytosol] + pmet_6PGDHNAD_h_REV [chloroplast] => NAD+ [chloroplast] + 6-Phospho-D-gluconate [chloroplast]. 6PG dehydrogenase (reversible) (No3), encoded by AT5G41670.
- pmet_6PGDHNAD [chloroplast] + 3.8052e-06 prot_Q9SH69 [cytosol] => CO2 [chloroplast] + Ribulose 5-phosphate [chloroplast] + NADH [chloroplast]. 6PG dehydrogenase (No2), encoded by AT1G64190.
- pmet_6PGDHNAD [chloroplast] + 3.8052e-06 prot_Q9FFR3 [cytosol] => CO2 [chloroplast] + Ribulose 5-phosphate [chloroplast] + NADH [chloroplast]. 6PG dehydrogenase (No3), encoded by AT5G41670.
- pmet_6PGL [chloroplast] + 8.2268e-08 prot_Q8LG70 [cytosol] => H+ [chloroplast] + 6-Phospho-D-gluconate [chloroplast]. 6-Phosphogluconolactonase (No2), encoded by PGL2.
- pmet_6PGL [chloroplast] + 8.2268e-08 prot_Q8LEV7 [cytosol] => H+ [chloroplast] + 6-Phospho-D-gluconate [chloroplast]. 6-Phosphogluconolactonase (No3), encoded by PGL5.
- pmet_6PGL [chloroplast] + 8.2268e-08 prot_Q9FIN1 [cytosol] => H+ [chloroplast] + 6-Phospho-D-gluconate [chloroplast]. 6-Phosphogluconolactonase (No4), encoded by PGL4.
- pmet_6PGL [chloroplast] + 8.2268e-08 prot_Q84WW2 [cytosol] => H+ [chloroplast] + 6-Phospho-D-gluconate [chloroplast]. 6-Phosphogluconolactonase (No5), encoded by EMB2024.
- pmet_G6PDH [chloroplast] + 4.8648e-07 prot_Q8L743 [cytosol] => H+ [chloroplast] + NADPH [chloroplast] + Glucono-delta-lactone-6-phosphate [chloroplast]. G6P dehydrogenase (No2), encoded by G6PD3.
- pmet_G6PDH [chloroplast] + 4.8648e-07 prot_Q9LK23 [cytosol] => H+ [chloroplast] + NADPH [chloroplast] + Glucono-delta-lactone-6-phosphate [chloroplast]. G6P dehydrogenase (No3), encoded by G6PD5.
- pmet_G6PDH [chloroplast] + 4.8648e-07 prot_Q43727 [cytosol] => H+ [chloroplast] + NADPH [chloroplast] + Glucono-delta-lactone-6-phosphate [chloroplast]. G6P dehydrogenase (No4), encoded by G6PD1.
- pmet_G6PDH [chloroplast] + 4.8648e-07 prot_Q93ZW0 [cytosol] => H+ [chloroplast] + NADPH [chloroplast] + Glucono-delta-lactone-6-phosphate [chloroplast]. G6P dehydrogenase (No5), encoded by G6PD4.
- D-Glyceraldehyde 3-phosphate + Sedoheptulose 7-phosphate => pmet_TA in the chloroplast. Transaldolase (arm), encoded by TRA2 or AT1G12230.
- pmet_TA [chloroplast] + 1.213e-05 prot_A0A178UD24 [cytosol] + 1.213e-05 prot_Q9LYR4 [cytosol] => D-Fructose 6-phosphate [chloroplast] + Erythrose 4-phosphate [chloroplast]. Transaldolase (No1), encoded by TRA2.
- D-Fructose 6-phosphate + Erythrose 4-phosphate => pmet_TA_h_REV in the chloroplast. Transaldolase (reversible) (arm), encoded by TRA2 or AT1G12230.
- 1.213e-05 prot_A0A178UD24 [cytosol] + 1.213e-05 prot_Q9LYR4 [cytosol] + pmet_TA_h_REV [chloroplast] => D-Glyceraldehyde 3-phosphate [chloroplast] + Sedoheptulose 7-phosphate [chloroplast]. Transaldolase (reversible) (No1), encoded by TRA2.
- 1.213e-05 prot_F4IC59 [cytosol] + pmet_TA_h_REV [chloroplast] => D-Glyceraldehyde 3-phosphate [chloroplast] + Sedoheptulose 7-phosphate [chloroplast]. Transaldolase (reversible) (No2), encoded by AT1G12230.
- pmet_TA [chloroplast] + 1.213e-05 prot_F4IC59 [cytosol] => D-Fructose 6-phosphate [chloroplast] + Erythrose 4-phosphate [chloroplast]. Transaldolase (No2), encoded by AT1G12230.

Genes: G6PD2, G6PD3, G6PD5, G6PD1, G6PD4, PGL1, PGL2, PGL5, PGL4, EMB2024, AT3G02360, AT1G64190, AT5G41670, TRA2, AT1G12230